Gut microbiome atlas model msp_0361: alpha-Linolenic acid metabolism
Organism: Firmicutes bacterium CAG:170 (metagenomic species pangenome msp_0361)
3 reactions.
The model file names no subsystems; reactions are grouped by the subsystem or pathway that their identifiers have in BiGG, VMH, KEGG or MetaCyc, so a group may be only a fragment of its pathway.

1. rxn07679, EC 4.2.1.17, 4.2.1.74
   H2O + trans-2-Enoyl-OPC8-CoA -> 3-Hydroxy-OPC8-CoA  (cytosol)

2. rxn07683, EC 4.2.1.17, 4.2.1.74
   H2O + trans-2-Enoyl-OPC6-CoA -> 3-Hydroxy-OPC6-CoA  (cytosol)

3. rxn07687, EC 4.2.1.17, 4.2.1.74
   H2O + trans-2-Enoyl-OPC4-CoA -> 3-Hydroxy-OPC4-CoA  (cytosol)